bin_006 (David-Lee86/min-com-choc): L-ornithine biosynthesis I
Organism: an organism or community that the file does not name
5 reactions and 11 genes.

1. N2-Acetyl-L-ornithine amidohydrolase (ACETYLORNDEACET-RXN)
   N-acetyl-L-ornithine + H2O → L-ornithine + acetate  (cytosol)
   Genes: (bin_006_contig45_79872_80267_-) or (bin_006_contig45_79120_79827_-)

2. N2-Acetyl-L-ornithine:2-oxoglutarate aminotransferase (ACETYLORNTRANSAM-RXN)
   N-acetyl-L-ornithine + 2-oxoglutarate ⇌ L-glutamate + N-acetyl-L-glutamate 5-semialdehyde  (cytosol)
   Genes: bin_006_contig59_187344_188561_+

3. Acetyl-CoA:L-glutamate N-acetyltransferase (N-ACETYLTRANSFER-RXN)
   L-glutamate + acetyl-CoA → H+ + N-acetyl-L-glutamate + CoA  (cytosol)
   Genes: (bin_006_contig45_81847_82227_+) or (bin_006_contig45_83549_83899_+) or (bin_006_contig44_57730_58050_-) or (bin_006_contig44_58107_59132_-) or (bin_006_contig45_83965_84936_+) or (bin_006_contig45_81452_81670_+)

4. ATP:N-acetyl-L-glutamate 5-phosphotransferase (ACETYLGLUTKIN-RXN)
   N-acetyl-L-glutamate + ATP → N-acetylglutamyl-phosphate + ADP  (cytosol)
   Genes: (bin_006_contig45_81847_82227_+) or (bin_006_contig45_81452_81670_+)

5. N-Acetyl-L-glutamate-5-semialdehyde:NADP+ 5-oxidoreductase (N-ACETYLGLUTPREDUCT-RXN)
   H+ + N-acetylglutamyl-phosphate + NADPH → N-acetyl-L-glutamate 5-semialdehyde + NADP+ + phosphate  (cytosol)
   Genes: (bin_006_contig45_81182_81436_+) or (bin_006_contig45_80433_81173_+)

Genes: bin_006_contig45_81847_82227_+, bin_006_contig45_81452_81670_+, bin_006_contig45_81182_81436_+, bin_006_contig45_80433_81173_+, bin_006_contig45_79872_80267_-, bin_006_contig45_79120_79827_-, bin_006_contig45_83549_83899_+, bin_006_contig44_57730_58050_-, bin_006_contig44_58107_59132_-, bin_006_contig45_83965_84936_+, bin_006_contig59_187344_188561_+